AGORA 1.03 Staphylococcus pettenkoferi VCU012: Unassigned
Organism: Staphylococcus pettenkoferi VCU012
5 reactions and 7 genes.

reaction | equation | compartment | EC | gene rule | PMID
Oxaloacetate Decarboxylase | H+ + Oxaloacetate → CO2 + pyruvate | cytosol | 1.1.1.38, 1.1.1.40, 4.1.1.3 | g.28242.CDS.968 | -
Propanoate:CoA ligase (AMP-forming) irreversible | ATP + H+ + propionate → Propinol adenylate + Diphosphate | cytosol | - | g.28242.CDS.86 or g.28242.CDS.226 | -
Propinol Adenylate:Coa Ligase (AMP-Forming) Ec:6.2.1.17 Ec:6.2.1.1 | Propinol adenylate + CoA ⇌ AMP + H+ + Propanoyl-CoA | cytosol | - | g.28242.CDS.86 or g.28242.CDS.226 | -
D-Glyceraldehyde:NAD+ Oxidoreductase Ec:1.2.1.3 | D-Glyceraldehyde + H2O + NAD+ ⇌ D-glycerate + 2 H+ + NADH | cytosol | - | g.28242.CDS.272 or g.28242.CDS.2158 | -
ATP:(R)-Glycerate 3-Phosphotransferase Ec:2.7.1.31 | ATP + D-glycerate → 3-Phospho-D-glycerate + ADP + H+ | cytosol | - | g.28242.CDS.567 or g.28242.CDS.371 | -

Genes: g.28242.CDS.968, g.28242.CDS.86, g.28242.CDS.226, g.28242.CDS.567, g.28242.CDS.371, g.28242.CDS.272, g.28242.CDS.2158